A KEGG organism pathway
Organism: Clostridium kluyveri NBRC 12016 (Prokaryotes > Bacteria > Clostridia > Clostridium)
Derived from the reference map by orthology, which does not show that the pathway is active here.

Reactions:
1-Hydroxymethylnaphthalene => 1-Naphthaldehyde. 1-Hydroxymethylnaphthalene + NAD+ <=> 1-Naphthaldehyde + NADH + H+ (R06917, EC 1.1.1.1). Catalysed by acetaldehyde dehydrogenase / alcohol dehydrogenase: CKR_1499, CKR_0980; alcohol dehydrogenase: CKR_0970, CKR_3030, CKR_2631, CKR_2650, CKR_2624.
(2-Naphthyl)methanol => 2-Naphthaldehyde. (2-Naphthyl)methanol + NAD+ <=> 2-Naphthaldehyde + NADH + H+ (R06927, EC 1.1.1.1). Catalysed by acetaldehyde dehydrogenase / alcohol dehydrogenase: CKR_1499, CKR_0980; alcohol dehydrogenase: CKR_0970, CKR_3030, CKR_2631, CKR_2650, CKR_2624.

Name of this pathway: Naphthalene degradation - Clostridium kluyveri NBRC 12016
KEGG pathway ckr00626
Class: Metabolism > Xenobiotics biodegradation and metabolism
